Valine, leucine and isoleucine biosynthesis in Klebsiella pneumoniae subsp. pneumoniae (strain ATCC 700721 / MGH 78578)
Subsystem of Path2Models BMID000000140525, a genome-scale metabolic model of Klebsiella pneumoniae subsp. pneumoniae (strain ATCC 700721 / MGH 78578). It holds 24 reactions and 21 genes.
The model assigns no subsystems; reactions are grouped by the KEGG pathway of their KEGG reaction, so a group may be only a fragment of its pathway. Arrows are two-way because the pipeline did not curate directions.

1. R03898 (MNXR15483_i), EC 4.2.1.35
   H2O + citraconate(2-) ⇌ D-erythro-3-methylmalate(2-)  (intracellular)
   Genes: KPN_00077 or KPN_00078

2. (2R,3S)-3-methylmalate:NAD+ oxidoreductase (MNXR14719_i), EC 1.1.1.85, 1.1.1.n5
   NADH(2-) + CO(2) + 2-oxobutanoate ⇌ D-erythro-3-methylmalate(2-) + NAD(+)  (intracellular)
   Genes: KPN_00079

3. 3-Isopropylmalate:NAD+ oxidoreductase (MNXR3132_i), EC 1.1.1.85
   H(+) + NADH(2-) + (2S)-2-isopropyl-3-oxosuccinate(2-) ⇌ NAD(+) + (2R,3S)-3-isopropylmalate(2-)  (intracellular)
   Genes: KPN_00079

4. 3-Isopropylmalate hydro-lyase (MNXR3133_i), EC 4.2.1.33
   (2R,3S)-3-isopropylmalate(2-) ⇌ 2-isopropylmaleate(2-) + H2O  (intracellular)
   Genes: KPN_00077 or KPN_00078

5. 2-Isopropylmalate hydro-lyase (MNXR3134_i), EC 4.2.1.33
   (2S)-2-isopropylmalate(2-) ⇌ 2-isopropylmaleate(2-) + H2O  (intracellular)
   Genes: KPN_00077 or KPN_00078

6. L-leucine:NAD+ oxidoreductase (deaminating) (MNXR5732_i), EC 1.4.1.9
   H(+) + NADH(2-) + NH4(+) + 4-methyl-2-oxopentanoate ⇌ L-leucine zwitterion + H2O + NAD(+)  (intracellular)
   Genes: KPN_04269

7. L-Leucine:2-oxoglutarate aminotransferase (MNXR31792_i), EC 2.6.1.42, 2.6.1.6, 2.6.1.67
   4-methyl-2-oxopentanoate + L-glutamate ⇌ L-leucine zwitterion + 2-oxoglutarate  (intracellular)
   Genes: KPN_04269

8. L-Valine:2-oxoglutarate aminotransferase (MNXR32586_i), EC 2.6.1.42, 2.6.1.6
   3-methyl-2-oxobutanoate + L-glutamate ⇌ L-valine zwitterion + 2-oxoglutarate  (intracellular)
   Genes: KPN_04269 or KPN_02680 or KPN_03936

9. L-Isoleucine:2-oxoglutarate aminotransferase (MNXR31743_i), EC 2.6.1.42, 2.6.1.67
   2-oxoglutarate + L-isoleucine zwitterion ⇌ (S)-3-methyl-2-oxovalerate + L-glutamate  (intracellular)
   Genes: KPN_04269

10. (R)-2,3-Dihydroxy-3-methylpentanoate hydro-lyase (MNXR1536_i), EC 4.2.1.9
   H2O + (S)-3-methyl-2-oxovalerate ⇌ (2R,3R)-2,3-dihydroxy-3-methylpentanoate  (intracellular)
   Genes: KPN_04270

11. (R)-2,3-Dihydroxy-3-methylpentanoate:NADP+ oxidoreductase (isomerizing) (MNXR15892_i), EC 1.1.1.86
   H(+) + (R)-3-hydroxy-3-methyl-2-oxopentanoate + NADPH ⇌ (2R,3R)-2,3-dihydroxy-3-methylpentanoate + NADP(+)  (intracellular)
   Genes: KPN_04273

12. (R)-2,3-Dihydroxy-3-methylbutanoate:NADP+ oxidoreductase (isomerizing) (MNXR15675_i), EC 1.1.1.86
   H(+) + 3-hydroxy-3-methyl-2-oxobutanoate + NADPH ⇌ NADP(+) + 2,3-dihydroxy-3-methylbutanoate  (intracellular)
   Genes: KPN_04273

13. 2,3-Dihydroxy-3-methylbutanoate hydro-lyase (MNXR1535_i), EC 4.2.1.9
   2,3-dihydroxy-3-methylbutanoate ⇌ H2O + 3-methyl-2-oxobutanoate  (intracellular)
   Genes: KPN_04270

14. acetyl-CoA:3-methyl-2-oxobutanoate C-acetyltransferase (thioester-hydrolysing, carboxymethyl-forming) (MNXR3135_i), EC 2.3.3.13, 4.1.3.12
   H2O + acetyl-CoA(4-) + 3-methyl-2-oxobutanoate ⇌ H(+) + CoA + (2S)-2-isopropylmalate(2-)  (intracellular)
   Genes: KPN_00080 or KPN_03016

15. L-Valine:pyruvate aminotransferase (MNXR5342_i), EC 2.6.1.66
   3-methyl-2-oxobutanoate + L-alanine zwitterion ⇌ L-valine zwitterion + pyruvate  (intracellular)
   Genes: KPN_02680 or KPN_03936 or KPN_04269

16. pyruvate:2-oxobutanoate acetaldehydetransferase (decarboxylating) (MNXR385_i), EC 2.2.1.6, 4.1.3.18
   H(+) + 2-oxobutanoate + pyruvate ⇌ (S)-2-hydroxy-2-ethyl-3-oxobutanoate + CO(2)  (intracellular)
   Genes: KPN_00082 or KPN_00083 or KPN_02060 or KPN_03085 or KPN_03360 or KPN_04073 or KPN_04074 or KPN_04267 or KPN_04268

17. (S)-2-Aceto-2-hydroxybutanoate:NADP+ oxidoreductase (isomerizing) (MNXR15893_i), EC 1.1.1.86, 5.4.99.3
   (S)-2-hydroxy-2-ethyl-3-oxobutanoate ⇌ (R)-3-hydroxy-3-methyl-2-oxopentanoate  (intracellular)
   Genes: KPN_04273

18. pyruvate:pyruvate acetaldehydetransferase (decarboxylating) (MNXR392_i), EC 2.2.1.6, 4.1.3.18
   H(+) + 2 pyruvate ⇌ CO(2) + 2-acetyllactate  (intracellular)
   Genes: KPN_00082 or KPN_00083 or KPN_02060 or KPN_03085 or KPN_03360 or KPN_04073 or KPN_04074 or KPN_04267 or KPN_04268

19. 2-Acetolactate methylmutase (MNXR6714_i), EC 1.1.1.86, 5.4.99.3
   3-hydroxy-3-methyl-2-oxobutanoate ⇌ 2-acetyllactate  (intracellular)
   Genes: KPN_04273

20. R01652 (MNXR3962_i), EC 1.1.1.85
   H(+) + (2S)-2-isopropyl-3-oxosuccinate(2-) ⇌ CO(2) + 4-methyl-2-oxopentanoate  (intracellular)
   Genes: KPN_00079

21. L-Valine:NAD+ oxidoreductase(deaminating) (MNXR14818_i), EC 1.4.1.23, 1.4.1.9
   H(+) + NADH(2-) + NH4(+) + 3-methyl-2-oxobutanoate ⇌ L-valine zwitterion + H2O + NAD(+)  (intracellular)
   Genes: KPN_02680 or KPN_03936 or KPN_04269

22. L-Isoleucine:NAD+ oxidoreductase(deaminating) (MNXR14982_i), EC 1.4.1.9
   H2O + L-isoleucine zwitterion + NAD(+) ⇌ H(+) + NADH(2-) + NH4(+) + (S)-3-methyl-2-oxovalerate  (intracellular)
   Genes: KPN_04269

23. L-threonine ammonia-lyase (2-oxobutanoate-forming) (MNXR5058_i), EC 4.3.1.19
   NH4(+) + 2-oxobutanoate ⇌ L-threonine zwitterion  (intracellular)
   Genes: KPN_02295 or KPN_04271

24. (R)-2-Methylmalate hydro-lyase (MNXR7636_i), EC 4.2.1.35
   H2O + citraconate(2-) ⇌ D-citramalate(2-)  (intracellular)
   Genes: KPN_00077 or KPN_00078